A KEGG organism pathway
Organism: Sulfurospirillum diekertiae JPD-1 (Prokaryotes > Bacteria > Campylobacterota > Sulfurospirillum)
Projected from a reference pathway through KEGG orthologs, so not all of it need apply to this organism.

## Reaction sequence 1
Step 1: Acetyl-CoA <=> Acetyl phosphate. Acetyl-CoA + Orthophosphate <=> CoA + Acetyl phosphate (R00230, EC 2.3.1.8). Catalysed by phosphate acetyltransferase: SJPD1_1460.
Step 2: Acetyl phosphate <=> Acetate. ATP + Acetate <=> ADP + Acetyl phosphate (R00315, EC 2.7.2.1). Catalysed by acetate kinase: SJPD1_1461.

This pathway is Taurine and hypotaurine metabolism - Sulfurospirillum diekertiae JPD-1.
KEGG pathway sulj00430
Class: Metabolism > Metabolism of other amino acids

## Modules complete in this genome
- Phosphate acetyltransferase-acetate kinase pathway, acetyl-CoA => acetate (M00579)
